Folate Metabolism in an organism or community that the file does not name
Subsystem of bg11-EX_photon_e478.046-treatment_6h_39Context_Model (extrevaro/e-merlin), a genome-scale metabolic model of an organism or community that the file does not name. It holds 10 reactions and 9 genes.
The model file names no subsystems; reactions are grouped by the subsystem or pathway that their identifiers have in BiGG, VMH, KEGG or MetaCyc, so a group may be only a fragment of its pathway.

1. Formate-tetrahydrofolate ligase, EC 6.3.4.3
   ATP C10H12N5O13P3 + 5,6,7,8-Tetrahydrofolate + Formate => ADP C10H12N5O10P2 + Phosphate + 10-Formyltetrahydrofolate  (cytosol)

2. Methenyltetrahydrofolate cyclohydrolase, EC 1.5.1.15, 3.5.4.9
   H2O + 5,10-Methenyltetrahydrofolate <=> H+ + 10-Formyltetrahydrofolate  (cytosol)
   Genes: SGL_RS13155

3. 2-amino-4-hydroxy-6-hydroxymethyldihydropteridine diphosphokinase
   ATP C10H12N5O13P3 + 2 Amino 4 hydroxy 6 hydroxymethyl 7 8 dihydropteridine C7H9N5O2 => H+ + AMP C10H12N5O7P + 2 Amino 4 hydroxy 6 hydroxymethyl 7 8 dihydropteridine diphosphate C7H8N5O8P2  (cytosol)
   Genes: SGL_RS02755

4. Dihydropteroate synthase, EC 2.5.1.15
   2 Amino 4 hydroxy 6 hydroxymethyl 7 8 dihydropteridine diphosphate C7H8N5O8P2 + 4-Aminobenzoate => Diphosphate + Dihydropteroate  (cytosol)
   Genes: SGL_RS05470

5. Aminomethyltransferase, EC 2.1.2.10
   H+ + 5-Formyltetrahydrofolate <=> H2O + 5,10-Methenyltetrahydrofolate  (cytosol)
   Genes: SGL_RS12745

6. Glycolaldehyde dehydrogenase, EC 1.2.1.21
   H2O + NAD+ + Glycolaldehyde => 2 H+ + NADH + Glycolate C2H3O3  (cytosol)
   Genes: SGL_RS15360

7. Glycine Cleavage System, EC 1.4.4.2, 1.8.1.4, 2.1.2.10
   NAD+ + 5,6,7,8-Tetrahydrofolate + Glycine => NADH + CO2 + Ammonium + 5,10-Methylenetetrahydrofolate  (cytosol)
   Genes: SGL_RS07170 and SGL_RS11955 and SGL_RS12745

8. 5,10-methylenetetrahydrofolate reductase (NADH), EC 1.5.1.20
   2 H+ + NADH + 5,10-Methylenetetrahydrofolate => NAD+ + 5-Methyltetrahydrofolate  (cytosol)
   Genes: SGL_RS07805

9. Methylenetetrahydrofolate dehydrogenase (NADP), EC 1.5.1.5
   NADP+ + 5,10-Methylenetetrahydrofolate => NADPH + 5,10-Methenyltetrahydrofolate  (cytosol)
   Genes: SGL_RS13155

10. Methylenetetrahydrofolate dehydrogenase  NAD, EC 1.5.1.15
   NAD+ + 5,10-Methylenetetrahydrofolate => NADH + 5,10-Methenyltetrahydrofolate  (cytosol)
   Genes: SGL_RS12965